GDP-mannose biosynthesis in an organism or community that the file does not name
Subsystem of C_beijerinckii_13821 (DriesClose/Validation-PaRMMoSaHN), a genome-scale metabolic model of an organism or community that the file does not name. It holds 8 reactions and 5 genes.

reaction | equation | compartment | EC | gene rule | PMID
D-glucose-6-phosphate aldose-ketose-isomerase | D-glucose-6-phosphate <-> D-fructose-6-phosphate | cytosol | 5.3.1.9 | EGBHEG_08375 or EGBHEG_23370 | -
D-mannose-6-phosphate aldose-ketose-isomerase | D-mannose-6-phosphate <-> D-fructose-6-phosphate | cytosol | 5.3.1.8 | EGBHEG_18470 | -
beta-D-Glucose 6-phosphate ketol-isomerase | beta-D-Glucose 6-phosphate <-> D-fructose-6-phosphate | cytosol | 5.3.1.9 | EGBHEG_08375 or EGBHEG_23370 | -
D-Mannose 6-phosphate 1,6-phosphomutase | D-mannose-6-phosphate <-> D-Mannose1-phosphate | cytosol | 5.4.2.8, 2.7.5.7 | EGBHEG_18405 | -
GTP:alpha-D-mannose-1-phosphate guanylyltransferase | GTP + D-Mannose1-phosphate -> PPi + GDP-mannose | cytosol | 2.7.7.13 | EGBHEG_23570 | -
alpha-D-Glucose 6-phosphate ketol-isomerase | D-glucose-6-phosphate <-> beta-D-Glucose 6-phosphate | cytosol | 5.3.1.9 | EGBHEG_08375 or EGBHEG_23370 | -
D-mannose-6-phosphate aldose-ketose-isomerase | D-mannose-6-phosphate <-> 6-O-phosphonato-beta-D-fructofuranose | cytosol | 5.3.1.8 | EGBHEG_18470 | -
alpha-D-Glucose 6-phosphate ketol-isomerase | 6-O-phosphonato-alpha-D-glucopyranose <-> 6-O-phosphonato-beta-D-fructofuranose | cytosol | 5.3.1.9 | EGBHEG_08375 or EGBHEG_23370 | -